Pathway: RNA degradation - Salmonella enterica subsp. enterica serovar Schwarzengrund
KEGG pathway sew03018
Organism: Salmonella enterica subsp. enterica serovar Schwarzengrund (Prokaryotes > Bacteria > Enterobacteria > Salmonella)
The steps and any description are KEGG's general ones. This genome's genes are matched to them by orthology.
Class: Genetic Information Processing > Folding, sorting and degradation

Genes:
nudH (SeSA_A3168): (Di)nucleoside polyphosphate hydrolase [K08311; EC 3.6.1.-]
SeSA_A1253: ribonuclease E [K08300; EC 3.1.26.12]
rhlB (SeSA_A4126): ATP-dependent RNA helicase RhlB [K03732; EC 5.6.2.7]
eno (SeSA_A3110): phosphopyruvate hydratase [K01689; EC 4.2.1.11]
SeSA_A0968: putative ATP-dependent RNA helicase RhlE [K11927; EC 5.6.2.7]
rnr (SeSA_A4636): ribonuclease R [K12573; EC 3.1.13.1]
deaD (SeSA_A3467): cold-shock DEAD box protein A [K05592; EC 5.6.2.7]
recQ (SeSA_A4166): ATP-dependent DNA helicase RecQ [K03654; EC 5.6.2.4]
rho (SeSA_A4128): transcription termination factor Rho [K03628]
pfkA (SeSA_A4279): 6-phosphofructokinase [K00850; EC 2.7.1.11]
dnaK (SeSA_A0013): chaperone protein DnaK [K04043]
groL (SeSA_A4600): chaperonin GroL [K04077; EC 5.6.1.7]
hfq (SeSA_A4629): RNA chaperone Hfq [K03666]
ppk (SeSA_A2739): polyphosphate kinase [K00937; EC 2.7.4.1]
SeSA_A0212: poly(A) polymerase (PAP) (Plasmid copy number protein) [K00970; EC 2.7.7.19]
